dTDP-3-acetamido-3,6-dideoxy-alpha-D-glucose biosynthesis in an organism or community that the file does not name
Subsystem of filtered-Reactions.tbl (DriesClose/Validation-PaRMMoSaHN), a genome-scale metabolic model of an organism or community that the file does not name. It holds 3 reactions and 7 genes.

reaction | equation | compartment | EC | gene rule | PMID
dTTP:alpha-D-glucose-1-phosphate thymidylyltransferase | Glucose-1-phosphate + TTP <-> PPi + dTDPglucose | cytosol | 2.7.7.24 | EGBHEG_04220 or EGBHEG_07315 | -
dTDPglucose 4,6-hydro-lyase | dTDPglucose -> H2O + dTDP-4-oxo-6-deoxy-D-glucose | cytosol | 4.2.1.46 | EGBHEG_04205 or EGBHEG_07325 | -
dTDP-3-amino-3,6-dideoxy-alpha-D-glucopyranose:2-oxoglutarate aminotransferase | L-Glutamate + dTDP-3-oxo-6-deoxy-D-glucose <-> 2-Oxoglutarate + dTDP-3-amino-3,6-dideoxy-D-glucose | cytosol | 2.6.1.89 | EGBHEG_02275 or EGBHEG_04225 or EGBHEG_06695 | -